KBase model GCF_000831485.1: Cofactor and Prosthetic Group Biosynthesis
Organism: Streptococcus iniae
3 reactions and 1 gene.
The model file names no subsystems; reactions are grouped by the subsystem or pathway that their identifiers have in BiGG, VMH, KEGG or MetaCyc, so a group may be only a fragment of its pathway.

reaction | equation | compartment | EC | gene rule | PMID
rxn09310_c0: thiazole phosphate synthesis | ATP + L-Tyrosine + L-Cysteine + 1-deoxy-D-xylulose5-phosphate -> H2O + CO2 + PPi + AMP + L-Alanine + 2 H+ + 4-Methyl-5--2-phosphoethyl-thiazole + 4-Hydroxy-benzylalcohol | cytosol | - | SI82_RS05235 | -
rxn09180_c0: protoporphyrinogen oxidase (anaerobic) | 3 Fumarate + ProtoporphyrinogenIX -> 3 Succinate + Protoporphyrin | cytosol | 1.3.3.4 | - | -
rxn08131_c0: 4-amino-2-methyl-5-phosphomethylpyrimidine synthetase | H2O + NAD + AIR -> NADH + 2 Formate + 4 H+ + 4-Amino-5-phosphomethyl-2-methylpyrimidine | cytosol | - | - | -